Cardiolipin Biosynthesis CL(22:5(4Z,7Z,10Z,13Z,16Z)/16:0/16:0/16:0) (SMP0233841)

Organism: Homo sapiens
Category: Metabolite Pathway / Metabolic

Summary:
Cardiolipin (CL) is an important component of the inner mitochondrial membrane where it constitutes about 20% of the total lipid composition. It is essential for the optimal function of numerous enzymes that are involved in mitochondrial energy metabolism (Wikipedia). Cardiolipin biosynthesis occurs mainly in the mitochondria, but there also exists an alternative synthesis route for CDP-diacylglycerol that takes place in the endoplasmic reticulum. This second route may supplement this pathway. All membrane-localized enzymes are coloured dark green in the image. First, dihydroxyacetone phosphate (or glycerone phosphate) from glycolysis is used by the cytosolic enzyme glycerol-3-phosphate dehydrogenase [NAD(+)] to synthesize sn-glycerol 3-phosphate. Second, the mitochondrial outer membrane enzyme glycerol-3-phosphate acyltransferase esterifies an acyl-group to the sn-1 position of sn-glycerol 3-phosphate to form 1-acyl-sn-glycerol 3-phosphate (lysophosphatidic acid or LPA). Third, the enzyme 1-acyl-sn-glycerol-3-phosphate acyltransferase converts LPA into phosphatidic acid (PA or 1,2-diacyl-sn-glycerol 3-phosphate) by esterifying an acyl-group to the sn-2 position of the glycerol backbone. PA is then transferred to the inner mitochondrial membrane to continue cardiolipin synthesis. Fourth, magnesium-dependent phosphatidate cytidylyltransferase catalyzes the conversion of PA into CDP-diacylglycerol. Fifth, CDP-diacylglycerol--glycerol-3-phosphate 3-phosphatidyltransferase synthesizes phosphatidylglycerophosphate (PGP). Sixth, phosphatidylglycerophosphatase and protein-tyrosine phosphatase dephosphorylates PGP to form phosphatidylglycerol (PG). Last, cardiolipin synthase catalyzes the synthesis of cardiolipin by transferring a phosphatidyl group from a second CDP-diacylglycerol to PG. It requires a divalent metal cation cofactor.

Reactions among these elements:
1. Cytidine triphosphate + PA(22:5(4Z,7Z,10Z,13Z,16Z)/16:0) => Pyrophosphate + CDP-DG(22:5(4Z,7Z,10Z,13Z,16Z)/16:0); enzyme: Phosphatidate cytidylyltransferase 2 (CDS2)
2. Dihydroxyacetone phosphate + NADH => Glycerol 3-phosphate + NAD; enzyme: Glycerol-3-phosphate dehydrogenase [NAD(+)], cytoplasmic (GPD1)
3. CDP-DG(22:5(4Z,7Z,10Z,13Z,16Z)/16:0) + Glycerol 3-phosphate => PGP(22:5(4Z,7Z,10Z,13Z,16Z)/16:0) + Cytidine monophosphate; enzyme: CDP-diacylglycerol--glycerol-3-phosphate 3-phosphatidyltransferase, mitochondrial (PGS1)
4. Osbondoyl-CoA + Glycerol 3-phosphate => Coenzyme A + LysoPA(22:5(4Z,7Z,10Z,13Z,16Z)/0:0); enzyme: Glycerol-3-phosphate acyltransferase (GPAM)

Proteins:
Glycerol-3-phosphate dehydrogenase [NAD(+)], cytoplasmic (GPD1, P21695); 1-Acyl-sn-glycerol-3-phosphate acyltransferase epsilon (AGPAT5, Q9NUQ2); Phosphatidate cytidylyltransferase 2 (CDS2, O95674); CDP-diacylglycerol--glycerol-3-phosphate 3-phosphatidyltransferase, mitochondrial (PGS1, Q32NB8); Phosphatidylglycerophosphatase and protein-tyrosine phosphatase 1 (PTPMT1, Q8WUK0); Cardiolipin synthase (CRLS1, Q9UJA2); Glycerol-3-phosphate acyltransferase

Genes in the diagram:
GPAM

Metabolites:
CDP-DG(16:0/16:0); CDP-DG(22:5(4Z,7Z,10Z,13Z,16Z)/16:0); Coenzyme A; Cytidine monophosphate; Cytidine triphosphate; Dihydroxyacetone phosphate; Glycerol 3-phosphate; Hydrogen Ion; LysoPA(22:5(4Z,7Z,10Z,13Z,16Z)/0:0); NAD; NADH; Osbondoyl-CoA; PA(22:5(4Z,7Z,10Z,13Z,16Z)/16:0); PG(16:0/16:0); PGP(22:5(4Z,7Z,10Z,13Z,16Z)/16:0); Phosphate; Pyrophosphate; Water

References:
PMID 16678169, PMID 21173190, PMID 22409430, PMID 18238778, PMID 16460752, PMID 24549054, PMID 7772607, PMID 14702039, PMID 17974005